A KEGG organism pathway
Organism: Burkholderia cenocepacia DDS 22E-1 (Prokaryotes > Bacteria > Betaproteobacteria > Burkholderia)
Projected from a reference pathway through KEGG orthologs, so not all of it need apply to this organism.

Reaction sequence 1:
(1) Catechol => 2-Hydroxymuconate semialdehyde. Catechol + Oxygen <=> 2-Hydroxymuconate semialdehyde (R00816, EC 1.13.11.2). Catalysed by catechol 2,3-dioxygenase: DM39_4837.
(2) 2-Hydroxymuconate semialdehyde => 2-Hydroxymuconate. 2-Hydroxymuconate semialdehyde + NAD+ + H2O <=> 2-Hydroxymuconate + NADH + H+ (R02762, EC 1.2.1.85). Catalysed by aminomuconate-semialdehyde/2-hydroxymuconate-6-semialdehyde dehydrogenase: DM39_4835.
(3) 2-Hydroxymuconate <=> gamma-Oxalocrotonate (R03966, EC 5.3.2.6). Catalysed by 4-oxalocrotonate tautomerase: xylH (DM39_4830), dmpI (DM39_5987), dmpI (DM39_4511), DM39_4295.
(4) gamma-Oxalocrotonate => 2-Hydroxy-2,4-pentadienoate. gamma-Oxalocrotonate <=> 2-Hydroxy-2,4-pentadienoate + CO2 (R02602, EC 4.1.1.77). Catalysed by 2-oxo-3-hexenedioate decarboxylase: dmpH (DM39_4831).
- Alternative to steps 2-4: 2-Hydroxymuconate semialdehyde => 2-Hydroxy-2,4-pentadienoate. 2-Hydroxy-2,4-pentadienoate + Formate <=> 2-Hydroxymuconate semialdehyde + H2O (R02604, EC 3.7.1.9). Catalysed by 2-hydroxymuconate-semialdehyde hydrolase: xylF (DM39_4829).
(5) 2-Hydroxy-2,4-pentadienoate => 4-Hydroxy-2-oxopentanoate. 2-Hydroxy-2,4-pentadienoate + H2O <=> 4-Hydroxy-2-oxopentanoate (R02601, EC 4.2.1.80). Catalysed by 2-keto-4-pentenoate hydratase: mhpD (DM39_1993), mhpD (DM39_4968); 2-oxopent-4-enoate/cis-2-oxohex-4-enoate hydratase: dmpE (DM39_3383), dmpE (DM39_4834).
(6) 4-Hydroxy-2-oxopentanoate => Pyruvate + Acetaldehyde. Acetaldehyde + Pyruvate <=> 4-Hydroxy-2-oxopentanoate (R00750, EC 4.1.3.39). Catalysed by 4-hydroxy 2-oxovalerate aldolase: dmpG (DM39_1991), dmpG (DM39_4966); 4-hydroxy-2-oxovalerate/4-hydroxy-2-oxohexanoate aldolase: dmpG (DM39_4832), dmpG (DM39_3381).
(7) Acetaldehyde <=> Acetyl-CoA. Acetaldehyde + CoA + NAD+ <=> Acetyl-CoA + NADH + H+ (R00228, EC 1.2.1.10). Catalysed by acetaldehyde dehydrogenase: DM39_1992, DM39_4967; acetaldehyde/propanal dehydrogenase: DM39_3382, DM39_4833.
(8) New starting compound: 4-Methylcatechol => 2-Hydroxy-5-methyl-cis,cis-muconic semialdehyde. 4-Methylcatechol + Oxygen <=> 2-Hydroxy-5-methyl-cis,cis-muconic semialdehyde (R05295, EC 1.13.11.2). Catalysed by catechol 2,3-dioxygenase: DM39_4837.
(9) 2-Hydroxy-5-methyl-cis,cis-muconic semialdehyde => 2-Hydroxy-5-methyl-cis,cis-muconate. 2-Hydroxy-5-methyl-cis,cis-muconic semialdehyde + NAD+ + H2O <=> 2-Hydroxy-5-methyl-cis,cis-muconate + NADH + H+ (R05353, EC 1.2.1.85). Catalysed by aminomuconate-semialdehyde/2-hydroxymuconate-6-semialdehyde dehydrogenase: DM39_4835.
(10) 2-Hydroxy-5-methyl-cis,cis-muconate <=> 2-Oxo-5-methyl-cis-muconate (R05389, EC 5.3.2.6). Catalysed by 4-oxalocrotonate tautomerase: xylH, dmpI, DM39_4295.
(11) 2-Oxo-5-methyl-cis-muconate => 2-Hydroxy-cis-hex-2,4-dienoate. 2-Oxo-5-methyl-cis-muconate <=> 2-Hydroxy-cis-hex-2,4-dienoate + CO2 (R05374, EC 4.1.1.77). Catalysed by 2-oxo-3-hexenedioate decarboxylase: dmpH.
- Alternative to steps 9-11: 2-Hydroxy-5-methyl-cis,cis-muconic semialdehyde => 2-Hydroxy-cis-hex-2,4-dienoate. 2-Hydroxy-5-methyl-cis,cis-muconic semialdehyde + H2O <=> Formate + 2-Hydroxy-cis-hex-2,4-dienoate (R05865, EC 3.7.1.9). Catalysed by 2-hydroxymuconate-semialdehyde hydrolase: xylF.
(12) 2-Hydroxy-cis-hex-2,4-dienoate => 4-Hydroxy-2-oxohexanoic acid. 2-Hydroxy-cis-hex-2,4-dienoate + H2O <=> 4-Hydroxy-2-oxohexanoic acid (R05864, EC 4.2.1.132). Catalysed by 2-oxopent-4-enoate/cis-2-oxohex-4-enoate hydratase: dmpE.
(13) 4-Hydroxy-2-oxohexanoic acid => Pyruvate + Propanal. Propanal + Pyruvate <=> 4-Hydroxy-2-oxohexanoic acid (R05298, EC 4.1.3.43). Catalysed by 4-hydroxy-2-oxovalerate/4-hydroxy-2-oxohexanoate aldolase: dmpG.
(14) Propanal <=> Propanoyl-CoA. Propanal + NAD+ + CoA <=> Propanoyl-CoA + NADH + H+ (R09097, EC 1.2.1.87). Catalysed by acetaldehyde/propanal dehydrogenase: DM39_3382, DM39_4833.

Reaction sequence 2:
(1) Benzoate => (1R,6S)-1,6-Dihydroxycyclohexa-2,4-diene-1-carboxylate. Benzoate + NADH + H+ + Oxygen <=> (1R,6S)-1,6-Dihydroxycyclohexa-2,4-diene-1-carboxylate + NAD+ (R05621, EC 1.14.12.10). Catalysed by benzoate/toluate 1,2-dioxygenase subunit alpha: cbdA (DM39_5091); benzoate/toluate 1,2-dioxygenase subunit beta: benB (DM39_5092); benzoate/toluate 1,2-dioxygenase reductase component: DM39_5093.
(2) (1R,6S)-1,6-Dihydroxycyclohexa-2,4-diene-1-carboxylate => Catechol. (1R,6S)-1,6-Dihydroxycyclohexa-2,4-diene-1-carboxylate + NAD+ <=> Catechol + NADH + CO2 + H+ (R00813, EC 1.3.1.25). Catalysed by dihydroxycyclohexadiene carboxylate dehydrogenase: DM39_5094.
(3) New starting compound: Toluate => cis-1,2-Dihydroxy-4-methylcyclohexa-3,5-diene-1-carboxylate. Toluate + Oxygen + NADH + H+ <=> cis-1,2-Dihydroxy-4-methylcyclohexa-3,5-diene-1-carboxylate + NAD+ (R05290, EC 1.14.12.-). Catalysed by benzoate/toluate 1,2-dioxygenase subunit alpha: cbdA; benzoate/toluate 1,2-dioxygenase subunit beta: benB; benzoate/toluate 1,2-dioxygenase reductase component: DM39_5093.
(4) cis-1,2-Dihydroxy-4-methylcyclohexa-3,5-diene-1-carboxylate => 4-Methylcatechol. cis-1,2-Dihydroxy-4-methylcyclohexa-3,5-diene-1-carboxylate + NAD+ <=> 4-Methylcatechol + CO2 + NADH + H+ (R05292, EC 1.3.1.67). Catalysed by dihydroxycyclohexadiene carboxylate dehydrogenase: DM39_5094.
(5) New starting compound: o-Toluate => 1,2-Dihydroxy-6-methylcyclohexa-3,5-dienecarboxylate. o-Toluate + Oxygen + NADH + H+ <=> 1,2-Dihydroxy-6-methylcyclohexa-3,5-dienecarboxylate + NAD+ (R05428, EC 1.14.12.-). Catalysed by benzoate/toluate 1,2-dioxygenase subunit alpha: cbdA; benzoate/toluate 1,2-dioxygenase subunit beta: benB; benzoate/toluate 1,2-dioxygenase reductase component: DM39_5093.
(6) 1,2-Dihydroxy-6-methylcyclohexa-3,5-dienecarboxylate => 2,3-Dihydroxytoluene. 1,2-Dihydroxy-6-methylcyclohexa-3,5-dienecarboxylate + NAD+ <=> 2,3-Dihydroxytoluene + NADH + CO2 + H+ (R05314, EC 1.3.1.68). Catalysed by dihydroxycyclohexadiene carboxylate dehydrogenase: DM39_5094.
(7) New starting compound: m-Methylbenzoate => 1,6-Dihydroxy-5-methylcyclohexa-2,4-dienecarboxylate. m-Methylbenzoate + NADH + Oxygen + H+ <=> 1,6-Dihydroxy-5-methylcyclohexa-2,4-dienecarboxylate + NAD+ (R05665, EC 1.14.12.-). Catalysed by benzoate/toluate 1,2-dioxygenase subunit alpha: cbdA; benzoate/toluate 1,2-dioxygenase subunit beta: benB; benzoate/toluate 1,2-dioxygenase reductase component: DM39_5093.
(8) 1,6-Dihydroxy-5-methylcyclohexa-2,4-dienecarboxylate => 2,3-Dihydroxytoluene. 1,6-Dihydroxy-5-methylcyclohexa-2,4-dienecarboxylate + NAD+ <=> 2,3-Dihydroxytoluene + CO2 + NADH + H+ (R05309, EC 1.3.1.-). Catalysed by dihydroxycyclohexadiene carboxylate dehydrogenase: DM39_5094.

Reaction sequence 3 (genes listed for only part of it):
(1) p-Xylene => 4-Methylbenzyl alcohol. Reaction R05288. No gene is listed for this step.
(2) 4-Methylbenzyl alcohol => p-Tolualdehyde. 4-Methylbenzyl alcohol + NAD+ <=> p-Tolualdehyde + NADH + H+ (R05282, EC 1.1.1.90). Catalysed by aryl-alcohol dehydrogenase: xylB (DM39_5086).
(3) p-Tolualdehyde => Toluate. p-Tolualdehyde + NADP+ + H2O <=> Toluate + NADPH + H+ (R05289, EC 1.2.1.28). Catalysed by benzaldehyde dehydrogenase (NAD): xylC (DM39_5087), DM39_2666.
(4) New starting compound: o-Xylene => 2-Methylbenzyl alcohol. Reaction R05442. No gene is listed for this step.
(5) 2-Methylbenzyl alcohol => 2-Methylbenzaldehyde. 2-Methylbenzyl alcohol + NAD+ <=> 2-Methylbenzaldehyde + NADH + H+ (R05348, EC 1.1.1.90). Catalysed by aryl-alcohol dehydrogenase: xylB.
(6) 2-Methylbenzaldehyde => o-Toluate. 2-Methylbenzaldehyde + NADP+ + H2O <=> o-Toluate + NADPH + H+ (R05663, EC 1.2.1.28). Catalysed by benzaldehyde dehydrogenase (NAD): xylC, DM39_2666.
(7) New starting compound: m-Xylene => 3-Methylbenzyl alcohol. Reaction R05443. No gene is listed for this step.
(8) 3-Methylbenzyl alcohol => 3-Methylbenzaldehyde. 3-Methylbenzyl alcohol + NAD+ <=> 3-Methylbenzaldehyde + NADH + H+ (R05347, EC 1.1.1.90). Catalysed by aryl-alcohol dehydrogenase: xylB.
(9) 3-Methylbenzaldehyde => m-Methylbenzoate. 3-Methylbenzaldehyde + NADP+ + H2O <=> m-Methylbenzoate + NADPH + H+ (R05664, EC 1.2.1.28). Catalysed by benzaldehyde dehydrogenase (NAD): xylC, DM39_2666.

Further reactions:
- Toluate => cis-1,2-Dihydroxy-4-methylcyclohexa-3,5-diene-1-carboxylate. Toluate + Oxygen + NADPH + H+ <=> cis-1,2-Dihydroxy-4-methylcyclohexa-3,5-diene-1-carboxylate + NADP+ (R05291, EC 1.14.12.-). Catalysed by benzoate/toluate 1,2-dioxygenase subunit alpha: cbdA; benzoate/toluate 1,2-dioxygenase subunit beta: benB; benzoate/toluate 1,2-dioxygenase reductase component: DM39_5093.
- cis-1,2-Dihydroxy-4-methylcyclohexa-3,5-diene-1-carboxylate => 4-Methylcatechol. cis-1,2-Dihydroxy-4-methylcyclohexa-3,5-diene-1-carboxylate + NADP+ <=> 4-Methylcatechol + CO2 + NADPH + H+ (R05293, EC 1.3.1.67). Catalysed by dihydroxycyclohexadiene carboxylate dehydrogenase: DM39_5094.
- 2,3-Dihydroxytoluene => 2-Hydroxy-6-keto-2,4-heptadienoate. 2,3-Dihydroxytoluene + Oxygen <=> 2-Hydroxy-6-keto-2,4-heptadienoate (R04089, EC 1.13.11.2). Catalysed by catechol 2,3-dioxygenase: DM39_4837.

Name of this pathway: Xylene degradation - Burkholderia cenocepacia DDS 22E-1
KEGG pathway bcen00622
Class: Metabolism > Xenobiotics biodegradation and metabolism

Modules complete in this genome:
- Benzoate degradation, benzoate => catechol / methylbenzoate => methylcatechol (M00551)
- Catechol meta-cleavage, catechol => acetyl-CoA / 4-methylcatechol => propanoyl-CoA (M00569)
